Cardiolipin Biosynthesis CL(i-12:0/i-14:0/i-24:0/i-14:0) (SMP0052022, PW052930)

Organism: Homo sapiens
Category: Disease

Description
Cardiolipin (CL) is an important component of the inner mitochondrial membrane where it constitutes about 20% of the total lipid composition. It is essential for the optimal function of numerous enzymes that are involved in mitochondrial energy metabolism. (Wikipedia) Cardiolipin biosynthesis occurs mainly in the mitochondria, but there also exists an alternative synthesis route for CDP-diacylglycerol that takes place in the endoplasmic reticulum. This second route may supplement this pathway. All membrane-localized enzymes are coloured dark green in the image. First, dihydroxyacetone phosphate (or glycerone phosphate) from glycolysis is used by the cytosolic enzyme glycerol-3-phosphate dehydrogenase [NAD(+)] to synthesize sn-glycerol 3-phosphate. Second, the mitochondrial outer membrane enzyme glycerol-3-phosphate acyltransferase esterifies an acyl-group to the sn-1 position of sn-glycerol 3-phosphate to form 1-acyl-sn-glycerol 3-phosphate (lysophosphatidic acid or LPA). Third, the enzyme 1-acyl-sn-glycerol-3-phosphate acyltransferase converts LPA into phosphatidic acid (PA or 1,2-diacyl-sn-glycerol 3-phosphate) by esterifying an acyl-group to the sn-2 position of the glycerol backbone. PA is then transferred to the inner mitochondrial membrane to continue cardiolipin synthesis. Fourth, magnesium-dependent phosphatidate cytidylyltransferase catalyzes the conversion of PA into CDP-diacylglycerol. Fifth, CDP-diacylglycerol--glycerol-3-phosphate 3-phosphatidyltransferase synthesizes phosphatidylglycerophosphate (PGP). Sixth, phosphatidylglycerophosphatase and protein-tyrosine phosphatase dephosphorylates PGP to form phosphatidylglycerol (PG). Last, cardiolipin synthase catalyzes the synthesis of cardiolipin by transferring a phosphatidyl group from a second CDP-diacylglycerol to PG. It requires a divalent metal cation cofactor. Newly synthesized cardiolipins undergo remodeling, a process carried out by the enzyme tafazzin. A mutated tafazzin gene disrupts this post-synthetic remodeling and causes Barth syndrome (BTHS), an X-linked human disease (PMID: 16973164). BTHS patients seem to lack acyl specificity and consequently, many potential cardiolipin species can exist (PMID: 16226238).

Proteins
Phosphatidate cytidylyltransferase 2 (CDS2, O95674); Cardiolipin synthase (CRLS1, Q9UJA2); CDP-diacylglycerol--glycerol-3-phosphate 3-phosphatidyltransferase, mitochondrial (PGS1, Q32NB8); Glycerol-3-phosphate acyltransferase 1, mitochondrial (GPAM, Q9HCL2); Glycerol-3-phosphate dehydrogenase [NAD(+)], cytoplasmic (GPD1, P21695); Phosphatidylglycerophosphatase and protein-tyrosine phosphatase 1 (PTPMT1, Q8WUK0); 1-acyl-sn-glycerol-3-phosphate acyltransferase epsilon (AGPAT5, Q9NUQ2)

Metabolites
CDP-DG(i-12:0/i-14:0); CDP-DG(i-24:0/i-14:0); CL(i-12:0/i-14:0/i-24:0/i-14:0); Coenzyme A; Cytidine monophosphate; Cytidine triphosphate; Dihydroxyacetone phosphate; Glycerol 3-phosphate; Hydrogen Ion; Isododecanoyl-CoA; Isotetradecanoyl-CoA; LPA(i-12:0/0:0); NAD; NADH; PA(i-12:0/i-14:0); PG(i-12:0/i-14:0); PGP(i-12:0/i-14:0); Phosphate; Pyrophosphate; Water

Reactions
1. NADH + Dihydroxyacetone phosphate + Hydrogen Ion => NAD + Glycerol 3-phosphate; enzyme: Glycerol-3-phosphate dehydrogenase [NAD(+)], cytoplasmic (GPD1)
2. Isododecanoyl-CoA + Glycerol 3-phosphate => Coenzyme A + LPA(i-12:0/0:0); enzyme: Glycerol-3-phosphate acyltransferase 1, mitochondrial (GPAM)
3. LPA(i-12:0/0:0) + Isotetradecanoyl-CoA => Coenzyme A + PA(i-12:0/i-14:0); enzyme: 1-acyl-sn-glycerol-3-phosphate acyltransferase epsilon (AGPAT5)
4. PA(i-12:0/i-14:0) + Cytidine triphosphate => Pyrophosphate + CDP-DG(i-12:0/i-14:0); enzyme: Phosphatidate cytidylyltransferase 2 (CDS2); EC 2.7.7.41
5. Glycerol 3-phosphate + CDP-DG(i-12:0/i-14:0) => Cytidine monophosphate + PGP(i-12:0/i-14:0); enzyme: CDP-diacylglycerol--glycerol-3-phosphate 3-phosphatidyltransferase, mitochondrial (PGS1); EC 2.7.8.5
6. PGP(i-12:0/i-14:0) + Water => PG(i-12:0/i-14:0) + Phosphate; enzyme: Phosphatidylglycerophosphatase and protein-tyrosine phosphatase 1 (PTPMT1)
7. PG(i-12:0/i-14:0) + CDP-DG(i-24:0/i-14:0) => Cytidine monophosphate + CL(i-12:0/i-14:0/i-24:0/i-14:0); enzyme: Cardiolipin synthase (CRLS1)

Linked pathways
Glycolysis via Dihydroxyacetone phosphate

References
PMID 16678169, PMID 21173190, PMID 22409430, PMID 18238778, PMID 16460752, PMID 24549054, PMID 7772607, PMID 14702039, PMID 17974005